L_lactis_NZ9000 (DriesClose/Validation-PaRMMoSaHN): THIAZOLE-SYN-GS1
Organism: an organism or community that the file does not name
3 reactions and 4 genes.

- H+ + Pyruvate + Glyceraldehyde3-phosphate -> CO2 + 1-deoxy-D-xylulose5-phosphate in the cytosol. 1-Deoxy-D-xylulose-5-phosphate pyruvate-lyase (carboxylating) (EC 2.2.1.7, 4.1.3.37), encoded by KDHFCO_03955.
- L-Cysteine + a [ThiI sulfur-carrier protein]-L-cysteine -> L-Alanine + a ThiI persulfide in the cytosol. RXN-9787 (EC 2.8.1.7), encoded by KDHFCO_02625 or KDHFCO_10230 or KDHFCO_10595.
- 2 Reducedferredoxin + a ThiI persulfide + Adenylated-ThiS-Proteins -> AMP + 2 Oxidizedferredoxin + a [ThiI sulfur-carrier protein]-L-cysteine + C-terminal Gly-NH-CH(2)-C(O)SH residue in the cytosol. RXN-9788 (EC 2.8.1.7), encoded by KDHFCO_02625 or KDHFCO_10230 or KDHFCO_10595.

Genes: KDHFCO_03955, KDHFCO_02625, KDHFCO_10230, KDHFCO_10595